One carbon pool by folate in Lactobacillus hominis DSM 23910 = CRBIP 24.179
Subsystem of Lactobacillus hominis DSM 23910 = CRBIP 24.179 (Tjmoutinho/Lactobacillus), a genome-scale metabolic model of Lactobacillus hominis DSM 23910 = CRBIP 24.179. It holds 8 reactions and 5 genes.
The model file names no subsystems; reactions are grouped by the subsystem or pathway that their identifiers have in BiGG, VMH, KEGG or MetaCyc, so a group may be only a fragment of its pathway.

reaction | equation | compartment | EC | gene rule | PMID
5,10-methylenetetrahydrofolate:NADP+ oxidoreductase | NADP + 5-10-Methylenetetrahydrofolate <-> NADPH + 5-10-Methenyltetrahydrofolate | cytosol | 1.5.1.5 | 1423758_._3_._peg_._881 and 1423758_._3_._peg_._881 | -
5,10-Methenyltetrahydrofolate 5-hydrolase(decyclizing) | H2O + 5-10-Methenyltetrahydrofolate <-> H+ + 10-Formyltetrahydrofolate | cytosol | 3.5.4.9 | 1423758_._3_._peg_._1662 or (1423758_._3_._peg_._881 and 1423758_._3_._peg_._881) | -
Formate:tetrahydrofolate ligase (ADP-forming) | ATP + Formate + Tetrahydrofolate <-> ADP + Phosphate + 10-Formyltetrahydrofolate | cytosol | 6.3.4.3 | 1423758_._3_._peg_._1662 | -
5-Formyltetrahydrofolate:L-glutamate N-formiminotransferase | L-Glutamate + 5-Formyltetrahydrofolate <-> H+ + Tetrahydrofolate + N-Formyl-L-glutamate | cytosol | 2.1.2.5 | 1423758_._3_._peg_._870 | -
5,6,7,8-Tetrahydrofolate:NADP+ oxidoreductase | NADP + Tetrahydrofolate <-> NADPH + H+ + Dihydrofolate | cytosol | 1.5.1.3 | 1423758_._3_._peg_._182 | -
Dihydrofolate:NADP+ oxidoreductase | NADP + Dihydrofolate <-> NADPH + H+ + Folate | cytosol | 1.5.1.3 | 1423758_._3_._peg_._182 | -
5-Formyltetrahydrofolate cyclo-ligase (ADP-forming) | ATP + 5-Formyltetrahydrofolate -> ADP + Phosphate + 5-10-Methenyltetrahydrofolate | cytosol | 6.3.3.2 | 1423758_._3_._peg_._992 | -
5-methyltetrahydrofolate:NADP+ oxidoreductase | NADPH + H+ + 5-10-Methylenetetrahydrofolate -> NADP + 5-Methyltetrahydrofolate | cytosol | 1.5.1.20 | - | -